Organism: Saccharomyces cerevisiae
Category: Metabolite Pathway / Metabolic

Description
The biosynthesis of cardiolipin (CL) begins in the endoplasmic reticulum. Glycerone phosphate interacts with an NADPH resulting in the release of NADP and glycerol 3-phosphate. Glycerol 3-phosphate reacts with glycerol-3-phosphate O-acyltransferase resulting in the release of 1-acyl-sn-glycerol 3-phosphate (lysophosphatidic acid or LysoPA). The resulting compound reacts with an acyl-CoA via lysophosphatidate acyltransferase, resulting in the release of a phosphatidic acid (PA or 1,2-diacyl-sn-glycerol 3-phosphate). Phosphatidic acid is transported to the mitochondrial outer membrane. Once in, it gets transported into the mitochondrial inner membrane. The phosphatidic acid reacts with cytidine triphosphate through a phosphatidate cytidyltransferase resulting in the release of a CDP-diacylglycerol (CDP-DG). The resulting compound reacts with a glycerol 3-phosphate through a CDP-diacylglycerol-glycerol-3-phosphate 3-phosphatidyltransferase resulting in the release of cytidine monophosphate and phosphatidylglycerophosphate (PGP). PGP reacts with phosphatidylglycerophosphatase GEP4 resulting in the release of phosphatidylglycerol (PG). PG reacts with a CDP-DG through a cardiolipin synthase resulting in the release of CL and cytidine monophosphate. Cardiolipin remodelling begins with the removal of an acyl chain to form 1-monolysocardiolipin (1-MLCL) via the lipase Cld1p. This is followed by the enzyme Taz1p transferring an acyl chain from a phospholipid (e.g. phosphatidylcholine) to reform cardiolipin.

Steps
1. Hydrogen Ion + Glycerone phosphate + NADPH => NADP + Glycerol 3-phosphate
2. (2E)-Hexadecenoyl-CoA + Glycerol 3-phosphate => Coenzyme A + 1-palmitoylglycerol 3-phosphate; catalysed by Glycerol-3-phosphate O-acyltransferase (GPT2, SCT1)
3. Palmityl-CoA + 1-palmitoylglycerol 3-phosphate => Coenzyme A + PA(12:0/14:0); catalysed by oleoyl-CoA: lysophosphatidate acyltransferase (LOA1, ALE1, TGL4, SLC1, TGL5)
4. Transport: PA(12:0/14:0) [Mitochondrial Outer Membrane] => PA(12:0/14:0) [Inner Membrane]; transporter: Ups1/Mdm35p heterodimer (UPS1, MDM35)
5. Transport: PA(12:0/14:0) [Endoplasmic Reticulum] => PA(12:0/14:0) [Mitochondrial Outer Membrane]; transporter: ERMES COMPLEX (MMM1, MDM12, MDM10, MDM34)
6. Cytidine triphosphate + Hydrogen Ion + PA(12:0/14:0) => CDP-DG(12:0/14:0) + Pyrophosphate; catalysed by Phosphatidate cytidylyltransferase (CDS1, TAM41); EC 2.7.7.41
7. CDP-DG(12:0/14:0) + Glycerol 3-phosphate => Cytidine monophosphate + PGP(16:0/16:0) + Hydrogen Ion; catalysed by CDP-diacylglycerol--glycerol-3-phosphate 3-phosphatidyltransferase (PGS1); EC 2.7.8.5
8. Water + PGP(16:0/16:0) => PG(16:0/16:0) + Phosphate; catalysed by Phosphatidylglycerophosphatase GEP4, mitochondrial (GEP4); EC 3.1.3.27
9. CDP-DG(14:0/28:1(9Z)) + PG(16:0/16:0) => Cytidine monophosphate + CL(12:0/14:0/14:0/28:1(9Z)) + Hydrogen Ion; catalysed by Cardiolipin synthase (CMP-forming) (CRD1); EC 2.7.8.41
10. CL(12:0/14:0/14:0/28:1(9Z)) => CL(12:0/14:0/14:0/28:1(9Z)) (the change is not specified)
11. CL(12:0/14:0/14:0/28:1(9Z)) => 1-MLCL(0:0/12:0/14:0/14:0); catalysed by lipase Cldp1 (CENPK1137D_3078)
12. 1-MLCL(0:0/12:0/14:0/14:0) => 2-MLCL(12:0/14:0/14:0/0:0)
13. 2-MLCL(12:0/14:0/14:0/0:0) => 2-MLCL(12:0/14:0/14:0/0:0) (the change is not specified)
14. 2-MLCL(12:0/14:0/14:0/0:0) => CL(12:0/14:0/14:0/28:1(9Z)); catalysed by transacylase Taz1p (CENPK1137D_1833)

Proteins
Glycerol-3-phosphate O-acyltransferase 2 (GPT2, P36148); Glycerol-3-phosphate O-acyltransferase 1 (SCT1, P32784); acyl-CoA:lyso-phospholipid acyltransferase (ALE1, Q08548); Probable 1-acyl-sn-glycerol-3-phosphate acyltransferase (SLC1, P33333); Lipase 4 (TGL4, P36165); Lysophosphatidic acid:oleoyl-CoA acyltransferase 1 (LOA1, Q06508); Lipase 5 (TGL5, Q12043); CDP-diacylglycerol--glycerol-3-phosphate 3-phosphatidyltransferase (PGS1, P25578); Phosphatidate cytidylyltransferase, mitochondrial (TAM41, P53230); Phosphatidylglycerophosphatase GEP4, mitochondrial (GEP4, P38812); Protein UPS1, mitochondrial (UPS1, Q05776); Mitochondrial distribution and morphology protein 34 (MDM34, P53083); Phosphatidate cytidylyltransferase (CDS1, P38221); Mitochondrial distribution and morphology protein 35 (MDM35, O60200); Maintenance of mitochondrial morphology protein 1 (MMM1, P41800); Mitochondrial distribution and morphology protein 10 (MDM10, P18409); Mitochondrial distribution and morphology protein 12 (MDM12, Q92328); Cardiolipin synthase (CMP-forming) (CRD1, Q07560); lipase Cldp1 (CENPK1137D_3078, N1P9W4); transacylase Taz1p (CENPK1137D_1833, N1NWI7)

Metabolites
(2E)-Hexadecenoyl-CoA; 1-MLCL(0:0/12:0/14:0/14:0); 1-palmitoylglycerol 3-phosphate; 2-MLCL(12:0/14:0/14:0/0:0); CDP-DG(12:0/14:0); CDP-DG(14:0/28:1(9Z)); CL(12:0/14:0/14:0/28:1(9Z)); Coenzyme A; Cytidine monophosphate; Cytidine triphosphate; Glycerol 3-phosphate; Glycerone phosphate; Hydrogen Ion; NADP; NADPH; PA(12:0/14:0); PG(16:0/16:0); PGP(16:0/16:0); Palmityl-CoA; Phosphate; Pyrophosphate; Water

References
PMID 8196651, PMID 7961476, PMID 15210723, PMID 7476212, PMID 8789261, PMID 9169874, PMID 11544256, PMID 8196765, PMID 24374639, PMID 7608137, PMID 1332308, PMID 8972579, PMID 8203164

Pathway: Cardiolipin Biosynthesis CL(12:0/14:0/14:0/28:1(9Z)) (SMP0005335, PW006133)